Umetamodel (rlr2931/effective-tribble), a genome-scale metabolic model of an organism or community that the file does not name: subsystems with one or two reactions
The model file names no subsystems; reactions are grouped by the subsystem or pathway that their identifiers have in BiGG, VMH, KEGG or MetaCyc, so a group may be only a fragment of its pathway.

1. 2 amino 4 hydroxy 6 hydroxymethyl 7 8 dihydropteridine diphosphate 4 aminobenzoate 2 amino 4 hydroxydihydropteridine 6 methenyltransferase, EC 2.5.1.15
   ABEE + 2-Amino-4-hydroxy-6-hydroxymethyl-7-8-dihydropteridinediphosphate -> H+ + PPi + Dihydropteroate  (cytosol)
2. 2 amino 4 hydroxy 6 hydroxymethyl 7 8 dihydropteridine 4 aminobenzoate 2 amino 4 hydroxydihydropteridine 6 methenyltransferase, EC 2.5.1.15
   ABEE + 6-hydroxymethyl dihydropterin <-> Dihydropteroate + H2O  (cytosol)
Subsystem: Folate biosynthesis

1. GTP:alpha-D-mannose-1-phosphate guanylyltransferase, EC 2.7.7.13
   D-Mannose1-phosphate + GTP <-> GDP-mannose + PPi  (cytosol)
2. GDP mannose 4 6 hydro lyase GDP 4 dehydro 6 deoxy D mannose forming, EC 4.2.1.47
   GDP-mannose -> GDP-4-dehydro-D-rhamnose + H2O  (cytosol)
Subsystem: Fructose and mannose metabolism

1. ATP:D-fructose-6-phosphate 1-phosphotransferase, EC 2.7.1.11
   D-fructose-6-phosphate + ATP <-> ADP + H+ + D-fructose-1,6-bisphosphate  (cytosol)
Subsystem: Methane metabolism

1. diphosphate phosphohydrolase, EC 3.6.1.1
   PPi + H2O -> 2 Phosphate + H+  (cytosol)
Subsystem: (aminomethyl)phosphonate degradation

1. heptosyltransferase I (LPS core synthesis), EC 2.4.-.-
   3 H+ + kdo2-lipid a + ADP-L-glycero-D-manno-heptose <-> heptosyl-kdo2-lipidA + ADP  (cytosol)
2. heptosyltransferase II (LPS core synthesis), EC 2.-.-.-
   ADP-L-glycero-D-manno-heptose + heptosyl-kdo2-lipidA -> ADP + heptosyl-heptosyl-kdo2-lipidA  (cytosol)
Subsystem: Lipid A-core biosynthesis (E. coli K-12)

1. ATP:acetate phosphotransferase, EC 2.7.2.1, 2.7.2.15
   ATP + Acetate <-> ADP + Acetylphosphate  (cytosol)
2. acetyl CoA phosphate acetyltransferase, EC 2.3.1.8
   Acetyl-CoA + Phosphate <-> Acetylphosphate + CoA  (cytosol)
Subsystem: Taurine and hypotaurine metabolism

1. acyl CoA sn glycerol 3 phosphate 1 O acyltransferase, EC 2.3.1.15
   strcoa + Glycerol-3-phosphate -> 1-octadecanoyl-sn-glycerol 3-phosphate + CoA  (cytosol)
Subsystem: superpathway of phospholipid biosynthesis I (bacteria)

1. UTP:alpha-D-glucose-1-phosphate uridylyltransferase, EC 2.7.7.9
   Glucose-1-phosphate + UTP <-> PPi + UDP-glucose  (cytosol)
Subsystem: Pentose and glucuronate interconversions

1. ATP:D-tagatose-6-phosphate 1-phosphotransferase, EC 2.7.1.11, 2.7.1.144, 2.7.1.56
   D-Tagatose 6-phosphate + ATP <-> H+ + ADP + D-Tagatose 1,6-biphosphate  (cytosol)
2. UTP alpha D galactose 1 phosphate uridylyltransferase, EC 2.7.7.10
   UTP + D-Galactose 1-phosphate <-> UDP-galactose + PPi  (cytosol)
Subsystem: Galactose metabolism

1. carbonate hydro lyase carbon dioxide forming, EC 4.2.1.1
   H+ + H2CO3 <-> H2O + CO2  (cytosol)
Subsystem: Nitrogen metabolism

1. propanoyl CoA phosphate propanoyltransferase, EC 2.3.1.-, 2.3.1.222, 2.3.1.8
   Phosphate + Propionyl-CoA <-> CoA + Propionyl phosphate  (cytosol)
2. ATP propanoate phosphotransferase, EC 2.7.2.1, 2.7.2.15
   ATP + Propionate <-> ADP + Propionyl phosphate  (cytosol)
Subsystem: Propanoate metabolism

1. F1 ATPase, EC 3.6.3.14, 7.1.2.2
   Phosphate [cytosol] + 4 H+ [extracellular space] + ADP [cytosol] <-> 3 H+ [cytosol] + H2O [cytosol] + ATP [cytosol]
Subsystem: ATP biosynthesis

1. alanine racemase, EC 5.1.1.1
   L-Alanine <-> D-Alanine  (cytosol)
2. D-AlanineD-Alanine ligase (ADP-forming), EC 6.3.2.4
   2 D-Alanine + ATP -> H+ + ADP + Phosphate + Ala-Ala  (cytosol)
Subsystem: D-Alanine metabolism

1. CTP alpha D glucose 1 phosphate cytidylyltransferase, EC 2.7.7.33
   CTP + Glucose-1-phosphate <-> CDP-glucose + PPi  (cytosol)
Subsystem: Starch and sucrose metabolism

1. dihydronicotinamide adenine dinucleotide coenzyme Q reductase, EC 1.6.5.2, 1.6.5.3, 1.6.5.9
   H+ + NADH + Ubiquinone-8 -> NAD + Ubiquinol-8  (cytosol)
2. fumarate reductase complex ie FRD involved in anaerobic respiration repressed in aerobic respiration, EC 1.3.5.1, 1.3.99.1
   Ubiquinone-8 + Succinate <-> Fumarate + Ubiquinol-8  (cytosol)
Subsystem: aerobic respiration I (cytochrome c)

1. geranylgeranyl diphosphate isopentenyl diphosphate transtransferase, EC 2.5.1.81
   Isopentenyldiphosphate + Geranylgeranyl diphosphate -> pendp + H+ + PPi  (cytosol)
Subsystem: ophiobolin F biosynthesis

1. FabH, EC 2.3.1.180
   CO2 + CoA + Acetoacetyl-ACP -> Acetyl-CoA + Malonyl-acyl-carrierprotein-  (cytosol)
2. Acetyl-CoA:carbon-dioxide ligase (ADP-forming), EC 6.4.1.2
   Acetyl-CoA + H2CO3 + ATP <-> H+ + ADP + Phosphate + Malonyl-CoA  (cytosol)
Subsystem: Fatty acid biosynthesis

1. ATP:glycerol 3-phosphotransferase, EC 2.7.1.30
   Glycerol + ATP <-> H+ + ADP + Glycerol-3-phosphate  (cytosol)
2. D-Glyceraldehyde:NAD+ oxidoreductase, EC 1.2.1.3
   NAD + D-Glyceraldehyde + H2O -> 2 H+ + NADH + Glycerate  (cytosol)
Subsystem: Glycerolipid metabolism

1. 4-Carboxymuconolactone carboxy-lyase, EC 4.1.1.44
   4-Carboxymuconolactone + H+ -> 3-oxoadipate-enol-lactone + CO2  (cytosol)
Subsystem: Benzoate degradation

1. Nicotinate D ribonucleotide diphosphate phosphoribosyltransferase, EC 2.4.2.11
   Nicotinate ribonucleotide + PPi <-> Niacin + PRPP  (cytosol)
2. L aspartate oxygen oxidoreductase, EC 1.4.3.16
   O2 + L-Aspartate -> H+ + Iminoaspartate + H2O2  (cytosol)
Subsystem: Nicotinate and nicotinamide metabolism

1. D Fructose 6 phosphate D glyceraldehyde 3 phosphate glycolaldehyde transferase, EC 2.2.1.1
   D-fructose-6-phosphate + Glyceraldehyde3-phosphate <-> D-Xylulose5-phosphate + D-Erythrose4-phosphate  (cytosol)
Subsystem: Carbon fixation in photosynthetic organisms

1. Succinate:(acceptor) oxidoreductase, EC 1.3.99.1
   FADH2 + Fumarate -> H+ + Succinate + FAD  (cytosol)
Subsystem: Carbon fixation pathways in prokaryotes

1. 2 Oxoglutarate dehydrogenase complex, EC 1.2.1.M9, 1.2.4.2, 1.8.1.4
   NAD + 2-Oxoglutarate + CoA <-> NADH + Succinyl-CoA + CO2  (cytosol)
Subsystem: superpathway of cytosolic glycolysis (plants), pyruvate dehydrogenase and TCA cycle

1. 3 aminopropanal NAD plus oxidoreductase, EC 1.2.1.-, 1.2.1.19, 1.2.1.3
   2 H+ + beta-Alanine + NADH <-> NAD + 3-Aminopropanal + H2O  (cytosol)
2. Pantoate beta alanine ligase AMP forming, EC 6.3.2.1
   ATP + beta-Alanine + Pantoate -> 2 H+ + AMP + PAN + PPi  (cytosol)
Subsystem: beta-Alanine metabolism

1. S dihydroorotate quinone oxidoreductase, EC 1.3.3.1, 1.3.5.2
   Ubiquinone-8 + S-Dihydroorotate -> Orotate + Ubiquinol-8  (cytosol)
Subsystem: superpathway of histidine, purine, and pyrimidine biosynthesis

1. 6 Carboxyhexanoyl CoA L alanine C carboxyhexanoyltransferase decarboxylating, EC 2.3.1.47
   H+ + Pimeloyl-CoA + L-Alanine -> CO2 + CoA + 8-Amino-7-oxononanoate  (cytosol)
Subsystem: Biotin metabolism

1. ATP:Sedoheptulose 7-phosphate 1-phosphotransferase, EC 2.7.1.11
   Sedoheptulose7-phosphate + ATP <-> H+ + ADP + Sedoheptulose 1,7-bisphosphate  (cytosol)
Subsystem: sedoheptulose bisphosphate bypass

1. (S)-2,3-Epoxysqualene mutase (cyclizing, lanosterol-forming), EC 5.4.99.7
   Lanosterol -> Squalene 2,3-oxide  (cytosol)
Subsystem: Steroid biosynthesis

1. isocitrate glyoxylate lyase succinate forming, EC 4.1.3.1
   Isocitrate -> Succinate + Glyoxalate  (cytosol)
Subsystem: Glyoxylate and dicarboxylate metabolism

1. 4 methyl 2 oxopentanoate NAD plus oxidoreductase CoA mehtylpropanoylating, EC 1.2.1.25
   NAD + 4MOP + CoA -> CO2 + Isovaleryl-CoA + NADH  (cytosol)
Subsystem: L-leucine degradation I

1. Squalene synthase, EC 2.5.1.21
   H+ + Supraene + NADP + 2 PPi -> 2 Farnesyldiphosphate + NADPH  (cytosol)
Subsystem: superpathway of ergosterol biosynthesis I

1. UDPglucose:D-glucose-6-phosphate 1-alpha-D-glucosyltransferase, EC 2.4.1.15
   UDP + Trehalose 6-phosphate -> D-glucose-6-phosphate + UDP-glucose  (cytosol)
Subsystem: trehalose biosynthesis I

1. 1,4-dihydroxy-2-naphthoate octaprenyltransferase, EC 2.5.1.74
   Farnesylfarnesylgeraniol + 1-4-Dihydroxy-2-naphthoate -> 2-Demethylmenaquinol 8 + CO2 + PPi  (cytosol)
Subsystem: superpathway of chorismate metabolism

1. stearate acyl carrier protein ligase, EC 6.2.1.20
   ACP + ocdca + ATP -> 2 H+ + Octadecanoyl-ACP + AMP + PPi  (cytosol)
Subsystem: heptadecane biosynthesis

1. S 3 methyl 2 oxopentanoate NAD plus 2 oxidoreductase CoA methylbutanoylating, EC 1.2.1.-, 1.2.1.25
   CoA + NAD + 3MOP -> NADH + 2-Methylbutyryl-CoA + CO2  (cytosol)
Subsystem: L-isoleucine degradation I

1. ATP thiamine diphosphotransferase, EC 2.7.6.2
   Thiamin + ATP -> H+ + AMP + TPP  (cytosol)
Subsystem: Thiamine metabolism